iSMUL-20150520-smul33 (euba/BacArena): Glycerolipid Synthesis
Organism: an organism or community that the file does not name
10 reactions.

reaction | equation | compartment | EC | gene rule | PMID
PASYN_HP: Phosphatidic acid synthase Hp specific | a myristoyl-[acp] + 19 carbon cyclopropane-ACP + sn-glycerol 3-phosphate => Phosphatidic acid Hp specific + 2 a holo-[acyl-carrier protein] | cytosol | - | - | -
DASYN_HP: CDP-Diacylglycerol synthetase Hp specific | H+ + CTP + Phosphatidic acid Hp specific <=> diphosphate + CDP-Diacylglycerol Hp specific | cytosol | 2.7.7.41 | - | -
CDAPPA_HP: CDP-Diacylglycerol pyrophosphatase Hp specific | H2O + CDP-Diacylglycerol Hp specific => CMP + Phosphatidic acid Hp specific + 2 H+ | cytosol | 3.6.1.26 | - | -
PGSA_HP: Phosphatidylglycerol synthase Hp specific | sn-glycerol 3-phosphate + CDP-Diacylglycerol Hp specific <=> H+ + CMP + Phosphatidylglycerol phosphate Hp specific | cytosol | 2.7.8.5 | - | -
PGPP_HP: Phosphatidylglycerol phosphate phosphatase Hp specific | H2O + Phosphatidylglycerol phosphate Hp specific => phosphate + Phosphatidylglycerol Hp specific | cytosol | 3.1.3.27 | - | -
CLPNS_HP: Cardiolipin Synthase (Hpi) | 2 Phosphatidylglycerol Hp specific <=> Cardiolipin (Hpylori) + Glycerol | cytosol | - | - | -
PSSA_HP: Phosphatidylserine synthase Hp specific | CDP-Diacylglycerol Hp specific + L-serine <=> Phosphatidylserine Hp specific + H+ + CMP | cytosol | 2.7.8.8 | - | -
PSD_HP: Phosphatidylserine decarboxylase Hp specific | H+ + Phosphatidylserine Hp specific => Phosphatidylethanolamine Hp specific + CO2 | cytosol | 4.1.1.65 | - | -
PEPT_HP: ethanolamine phosphotransferase | H+ + Phosphatidylethanolamine Hp specific + CMP <=> 1,2-Diacylglycerol Hp specific + CDPethanolamine | cytosol | - | - | -
DAGK_HP: Diacylglycerol kinase Hp specific | ATP + 1,2-Diacylglycerol Hp specific => ADP + H+ + Phosphatidic acid Hp specific | cytosol | - | - | -